One subsystem of L_lactis_NZ9000 (DriesClose/Validation-PaRMMoSaHN), a genome-scale metabolic model of an organism or community that the file does not name: 8 reactions and 7 genes.

1. Phosphoenolpyruvate:UDP-N-acetyl-D-glucosamine 1-carboxyvinyl-transferase, EC 2.5.1.7
   Phosphoenolpyruvate + UDP-N-acetylglucosamine => Phosphate + UDP-N-acetylglucosamine enolpyruvate  (cytosol)
   Genes: KDHFCO_01735 or KDHFCO_02685

2. UDP-N-acetylmuramate:NADP+ oxidoreductase, EC 1.3.1.98, 1.1.1.158
   H+ + NADH + UDP-N-acetylglucosamine enolpyruvate => NAD + UDP-MurNAc  (cytosol)
   Genes: KDHFCO_06970

3. UDP-N-acetylmuramate:L-alanine ligase (ADP-forming), EC 6.3.2.8
   ATP + L-Alanine + UDP-MurNAc => Phosphate + H+ + ADP + UDP-N-acetylmuramoyl-L-alanine  (cytosol)
   Genes: KDHFCO_12020

4. UDP-N-acetylmuramate:NADP+ oxidoreductase, EC 1.3.1.98, 1.1.1.158
   H+ + NADPH + UDP-N-acetylglucosamine enolpyruvate => NADP + UDP-MurNAc  (cytosol)
   Genes: KDHFCO_06970

5. D-AlanineD-Alanine ligase (ADP-forming), EC 6.3.2.4
   ATP + 2 D-Alanine => Phosphate + H+ + ADP + Ala-Ala  (cytosol)
   Genes: KDHFCO_01905

6. UDP-N-acetylmuramoyl-L-alanyl-D-glutamyl-L-lysine:alanyl-D-alanine ligase (ADP-forming), EC 6.3.2.10
   ATP + Ala-Ala + UDP-N-acetylmuramoyl-L-alanyl-D-glutamyl-L-lysine => Phosphate + H+ + ADP + UDP-N-acetylmuramoyl-L-alanyl-D-glutamyl-L-lysyl-D-alanyl-D-alanine  (cytosol)
   Genes: KDHFCO_01910

7. UDP-N-acetylmuramoyl-L-alanyl-D-glutamyl-meso-2,6-diaminoheptanedioate:D-alanyl-D-alanine ligase(ADP-forming), EC 6.3.2.10
   ATP + Ala-Ala + UDP-N-acetylmuramoyl-L-alanyl-D-gamma-glutamyl-meso-2-6-diaminopimelate => Phosphate + H+ + ADP + UDP-N-acetylmuramoyl-L-alanyl-D-glutamyl-6-carboxy-L-lysyl-D-alanyl- D-alanine  (cytosol)
   Genes: KDHFCO_01910

8. UDP-N-acetylmuramoyl-L-alanyl-D-glutamate:(L)-meso-2,6-diaminoheptanedioate gamma-ligase (ADP-forming), EC 6.3.2.13
   ATP + meso-2,6-Diaminopimelate + UDP-N-acetylmuramoyl-L-alanyl-D-glutamate => Phosphate + H+ + ADP + UDP-N-acetylmuramoyl-L-alanyl-D-gamma-glutamyl-meso-2-6-diaminopimelate  (cytosol)
   Genes: KDHFCO_10315

Subsystem: UDP-N-acetylmuramoyl-pentapeptide biosynthesis III (meso-diaminopimelate containing)